Microbial metabolism in diverse environments - Chloracidobacterium thermophilum (part 1 of 2)
KEGG pathway ctm01120
Organism: Chloracidobacterium thermophilum (Prokaryotes > Bacteria > Acidobacteriota > Chloracidobacterium)
Genes are placed on KEGG's reference pathway by orthology. The organism may not use every step.
Class: Pathway map

Pentose phosphate pathway (Pentose phosphate cycle) (module M00004, complete in this genome)
Step 1: beta-D-Glucose 6-phosphate <=> D-Glucono-1,5-lactone 6-phosphate. beta-D-Glucose 6-phosphate + NADP+ <=> D-Glucono-1,5-lactone 6-phosphate + NADPH + H+ (R02736, EC 1.1.1.363, 1.1.1.49). Catalysed by glucose-6-phosphate 1-dehydrogenase: Cabther_A1297. Alternatively: beta-D-Glucose 6-phosphate + NAD+ <=> D-Glucono-1,5-lactone 6-phosphate + NADH + H+ (R10907, EC 1.1.1.363). Catalysed by glucose-6-phosphate 1-dehydrogenase: Cabther_A1297.
Step 2: D-Glucono-1,5-lactone 6-phosphate <=> 6-Phospho-D-gluconate. D-Glucono-1,5-lactone 6-phosphate + H2O <=> 6-Phospho-D-gluconate (R02035, EC 3.1.1.31). Catalysed by 6-phosphogluconolactonase: Cabther_A1299.
Step 3: 6-Phospho-D-gluconate <=> D-Ribulose 5-phosphate. 6-Phospho-D-gluconate + NADP+ <=> D-Ribulose 5-phosphate + CO2 + NADPH + H+ (R01528, EC 1.1.1.44). Catalysed by 6-phosphogluconate dehydrogenase: Cabther_A1296. Alternatively: 6-Phospho-D-gluconate + NAD+ <=> D-Ribulose 5-phosphate + CO2 + NADH + H+ (R10221, EC 1.1.1.343). Catalysed by 6-phosphogluconate dehydrogenase: Cabther_A1296.
Step 4: D-Ribulose 5-phosphate <=> D-Xylulose 5-phosphate (R01529, EC 5.1.3.1). Catalysed by ribulose-phosphate 3-epimerase: Cabther_A1419.
Step 5: From the product of step 3: D-Ribulose 5-phosphate <=> D-Ribose 5-phosphate. D-Ribose 5-phosphate <=> D-Ribulose 5-phosphate (R01056, EC 5.3.1.6). Catalysed by ribose 5-phosphate isomerase B: Cabther_A1193.
Step 6: D-Ribose 5-phosphate + D-Xylulose 5-phosphate <=> Sedoheptulose 7-phosphate + D-Glyceraldehyde 3-phosphate. Sedoheptulose 7-phosphate + D-Glyceraldehyde 3-phosphate <=> D-Ribose 5-phosphate + D-Xylulose 5-phosphate (R01641, EC 2.2.1.1). Catalysed by transketolase: Cabther_A1294.
Step 7: Sedoheptulose 7-phosphate + D-Glyceraldehyde 3-phosphate <=> D-Erythrose 4-phosphate + D-Fructose 6-phosphate (R08575, EC 2.2.1.2). Catalysed by transaldolase / glucose-6-phosphate isomerase: Cabther_A1295.
Step 8: D-Erythrose 4-phosphate + D-Xylulose 5-phosphate <=> D-Fructose 6-phosphate + D-Glyceraldehyde 3-phosphate. D-Fructose 6-phosphate + D-Glyceraldehyde 3-phosphate <=> D-Erythrose 4-phosphate + D-Xylulose 5-phosphate (R01067, EC 2.2.1.1). Catalysed by transketolase: Cabther_A1294.
Step 9: D-Fructose 6-phosphate <=> alpha-D-Glucose 6-phosphate. alpha-D-Glucose 6-phosphate <=> D-Fructose 6-phosphate (R13199, EC 5.3.1.9). Catalysed by transaldolase / glucose-6-phosphate isomerase: Cabther_A1295.
Step 10: alpha-D-Glucose 6-phosphate <=> beta-D-Glucose 6-phosphate (R02739, EC 5.3.1.9). Catalysed by transaldolase / glucose-6-phosphate isomerase: Cabther_A1295.

Phosphate acetyltransferase-acetate kinase pathway, acetyl-CoA => acetate (module M00579, complete in this genome)
Step 1: Acetyl-CoA <=> Acetyl phosphate. Acetyl-CoA + Orthophosphate <=> CoA + Acetyl phosphate (R00230, EC 2.3.1.8). Catalysed by phosphate acetyltransferase: Cabther_A1909.
Step 2: Acetyl phosphate <=> Acetate. ATP + Acetate <=> ADP + Acetyl phosphate (R00315, EC 2.7.2.1). Catalysed by acetate kinase: Cabther_B0746.

CAM (Crassulacean acid metabolism), dark (module M00168, complete in this genome)
Step 1: Phosphoenolpyruvate + CO2 <=> Oxaloacetate. Orthophosphate + Oxaloacetate <=> H2O + Phosphoenolpyruvate + CO2 (R00345, EC 4.1.1.31). Catalysed by phosphoenolpyruvate carboxylase: Cabther_A2240.
Step 2: Oxaloacetate <=> (S)-Malate. (S)-Malate + NAD+ <=> Oxaloacetate + NADH + H+ (R00342, EC 1.1.1.37). Catalysed by malate dehydrogenase: Cabther_B0639.

CAM (Crassulacean acid metabolism), light (module M00169, complete in this genome)
Step 1: (S)-Malate <=> Pyruvate + CO2. (S)-Malate + NADP+ <=> Pyruvate + CO2 + NADPH + H+ (R00216, EC 1.1.1.40). Catalysed by malate dehydrogenase (oxaloacetate-decarboxylating)(NADP+): Cabther_A1134.
Step 2: Pyruvate <=> Phosphoenolpyruvate. ATP + Pyruvate + Orthophosphate <=> AMP + Phosphoenolpyruvate + Diphosphate (R00206, EC 2.7.9.1). Catalysed by pyruvate, orthophosphate dikinase: Cabther_A1636.

Reductive citrate cycle (Arnon-Buchanan cycle) (module M00173, partly present)
Step 1: Acetyl-CoA <=> Pyruvate. 2 Reduced ferredoxin + Acetyl-CoA + CO2 + 2 H+ <=> 2 Oxidized ferredoxin + Pyruvate + CoA (R01196, EC 1.2.7.11). Catalysed by 2-oxoglutarate/2-oxoacid ferredoxin oxidoreductase subunit alpha: Cabther_B0327; 2-oxoglutarate/2-oxoacid ferredoxin oxidoreductase subunit beta: Cabther_B0326.
Step 2: Pyruvate <=> Phosphoenolpyruvate. Reaction R00206 (Cabther_A1636), as in step 2 of module M00169.
Step 3: Phosphoenolpyruvate <=> Oxaloacetate. Reaction R00345 (Cabther_A2240), as in step 1 of module M00168.
Step 4: Oxaloacetate <=> (S)-Malate. Reaction R00342 (Cabther_B0639), as in step 2 of module M00168.
Step 5: (S)-Malate <=> Fumarate. (S)-Malate <=> Fumarate + H2O (R01082, EC 4.2.1.2). Catalysed by fumarate hydratase, class II: Cabther_A0338.
Step 6: Fumarate <=> Succinate. Quinone + Succinate <=> Hydroquinone + Fumarate (R02164, EC 1.3.5.1). Catalysed by succinate dehydrogenase flavoprotein subunit: Cabther_A0554; succinate dehydrogenase iron-sulfur subunit: Cabther_A0552; succinate dehydrogenase cytochrome b subunit: Cabther_A0555.
Step 7: Succinate <=> Succinyl-CoA. ATP + Succinate + CoA <=> ADP + Orthophosphate + Succinyl-CoA (R00405, EC 6.2.1.5). Catalysed by succinyl-CoA synthetase alpha subunit: Cabther_A0318, Cabther_A1177; succinyl-CoA synthetase beta subunit: Cabther_A1746.
Step 8: Succinyl-CoA <=> 2-Oxoglutarate. 2 Reduced ferredoxin + Succinyl-CoA + CO2 + 2 H+ <=> 2 Oxidized ferredoxin + 2-Oxoglutarate + CoA (R01197, EC 1.2.7.11, 1.2.7.3). Catalysed by 2-oxoglutarate/2-oxoacid ferredoxin oxidoreductase subunit alpha: Cabther_B0327; 2-oxoglutarate/2-oxoacid ferredoxin oxidoreductase subunit beta: Cabther_B0326.
Step 9: 2-Oxoglutarate <=> Isocitrate. Isocitrate + NADP+ <=> 2-Oxoglutarate + CO2 + NADPH + H+ (R00267, EC 1.1.1.42). Catalysed by isocitrate dehydrogenase: Cabther_A1903.
Step 10: Isocitrate <=> cis-Aconitate. Isocitrate <=> cis-Aconitate + H2O (R01900, EC 4.2.1.3). Catalysed by aconitate hydratase: Cabther_B0612.
Step 11: cis-Aconitate <=> Citrate. Citrate <=> cis-Aconitate + H2O (R01325, EC 4.2.1.3). Catalysed by aconitate hydratase: Cabther_B0612.
Step 12: Citrate <=> (3S)-Citryl-CoA. ATP + Citrate + CoA <=> ADP + Orthophosphate + (3S)-Citryl-CoA (R01322, EC 6.2.1.18). Catalysed by citryl-CoA synthetase large subunit: Cabther_A1178.
Step 13: (3S)-Citryl-CoA <=> Oxaloacetate + Acetyl-CoA. Reaction R00354. No gene is listed for this step.

Reductive pentose phosphate cycle (Calvin cycle) (module M00165, partly present)
Step 1: CO2 + D-Ribulose 1,5-bisphosphate <=> 3-Phospho-D-glycerate. Reaction R00024. No gene is listed for this step.
Step 2: 3-Phospho-D-glycerate <=> 3-Phospho-D-glyceroyl phosphate. ATP + 3-Phospho-D-glycerate <=> ADP + 3-Phospho-D-glyceroyl phosphate (R01512, EC 2.7.2.3). Catalysed by phosphoglycerate kinase: Cabther_A0742.
Step 3: 3-Phospho-D-glyceroyl phosphate <=> D-Glyceraldehyde 3-phosphate. D-Glyceraldehyde 3-phosphate + Orthophosphate + NAD+ <=> 3-Phospho-D-glyceroyl phosphate + NADH + H+ (R01061, EC 1.2.1.12). Catalysed by glyceraldehyde 3-phosphate dehydrogenase (phosphorylating): Cabther_B0522.
Step 4: D-Glyceraldehyde 3-phosphate <=> Glycerone phosphate (R01015, EC 5.3.1.1). Catalysed by triosephosphate isomerase (TIM): Cabther_A2192.
Step 5: D-Glyceraldehyde 3-phosphate + Glycerone phosphate <=> D-Fructose 1,6-bisphosphate. D-Fructose 1,6-bisphosphate <=> Glycerone phosphate + D-Glyceraldehyde 3-phosphate (R01068, EC 4.1.2.13). Catalysed by fructose-bisphosphate aldolase, class I: Cabther_A1736.
Step 6: D-Fructose 1,6-bisphosphate <=> D-Fructose 6-phosphate. D-Fructose 1,6-bisphosphate + H2O <=> D-Fructose 6-phosphate + Orthophosphate (R00762, EC 3.1.3.11). Catalysed by fructose-1,6-bisphosphatase II / sedoheptulose-1,7-bisphosphatase: Cabther_A1241.
Step 7: D-Fructose 6-phosphate + D-Glyceraldehyde 3-phosphate <=> D-Erythrose 4-phosphate + D-Xylulose 5-phosphate. Reaction R01067 (Cabther_A1294), as in step 8 of module M00004.
Step 8: D-Erythrose 4-phosphate + Glycerone phosphate <=> Sedoheptulose 1,7-bisphosphate. Sedoheptulose 1,7-bisphosphate <=> Glycerone phosphate + D-Erythrose 4-phosphate (R01829, EC 4.1.2.13). Catalysed by fructose-bisphosphate aldolase, class I: Cabther_A1736.
Step 9: From the product of step 7: D-Erythrose 4-phosphate + D-Fructose 6-phosphate <=> Sedoheptulose 7-phosphate + D-Glyceraldehyde 3-phosphate. Reaction R08575 (Cabther_A1295), as in step 7 of module M00004.
Step 10: From the product of step 8: Sedoheptulose 1,7-bisphosphate <=> Sedoheptulose 7-phosphate. Sedoheptulose 1,7-bisphosphate + H2O <=> Sedoheptulose 7-phosphate + Orthophosphate (R01845, EC 3.1.3.11, 3.1.3.37). Catalysed by fructose-1,6-bisphosphatase II / sedoheptulose-1,7-bisphosphatase: Cabther_A1241.
Step 11: Sedoheptulose 7-phosphate + D-Glyceraldehyde 3-phosphate <=> D-Ribose 5-phosphate + D-Xylulose 5-phosphate. Reaction R01641 (Cabther_A1294), as in step 6 of module M00004.
Step 12: D-Ribose 5-phosphate <=> D-Ribulose 5-phosphate. Reaction R01056 (Cabther_A1193), as in step 5 of module M00004.
Step 13: From the product of step 11: D-Xylulose 5-phosphate <=> D-Ribulose 5-phosphate. Reaction R01529 (Cabther_A1419), as in step 4 of module M00004.
Step 14: D-Ribulose 5-phosphate <=> D-Ribulose 1,5-bisphosphate. Reaction R01523. No gene is listed for this step.

Further reactions
- Acetyl-CoA <=> Malonyl-CoA. ATP + Acetyl-CoA + HCO3- <=> ADP + Orthophosphate + Malonyl-CoA (R00742, EC 6.4.1.2). Catalysed by acetyl-CoA carboxylase carboxyl transferase subunit alpha: Cabther_A0290; acetyl-CoA carboxylase carboxyl transferase subunit beta: Cabther_A0523.
- Malonyl-CoA <=> 3-Oxopropanoate. 3-Oxopropanoate + CoA + NADP+ <=> Malonyl-CoA + NADPH + H+ (R00740, EC 1.2.1.75). Catalysed by malonyl-CoA reductase / 3-hydroxypropionate dehydrogenase (NADP+): Cabther_B0159.
- 3-Oxopropanoate <=> 3-Hydroxypropanoate. 3-Hydroxypropanoate + NADP+ <=> 3-Oxopropanoate + NADPH + H+ (R09289, EC 1.1.1.298). Catalysed by malonyl-CoA reductase / 3-hydroxypropionate dehydrogenase (NADP+): Cabther_B0159.
- 3-Hydroxypropanoate <=> 3-Hydroxypropionyl-CoA. 3-Hydroxypropionyl-CoA + Diphosphate + AMP <=> 3-Hydroxypropanoate + CoA + ATP (R09286, EC 6.2.1.36). Catalysed by acrylyl-CoA reductase (NADPH) / 3-hydroxypropionyl-CoA dehydratase / 3-hydroxypropionyl-CoA synthetase: Cabther_B0610.
- 3-Hydroxypropionyl-CoA <=> Propenoyl-CoA. 3-Hydroxypropionyl-CoA <=> Propenoyl-CoA + H2O (R03045, EC 4.2.1.116, 4.2.1.17). Catalysed by 3-hydroxyacyl-CoA dehydrogenase / enoyl-CoA hydratase / 3-hydroxybutyryl-CoA epimerase: Cabther_B0570; acrylyl-CoA reductase (NADPH) / 3-hydroxypropionyl-CoA dehydratase / 3-hydroxypropionyl-CoA synthetase: Cabther_B0610.
- Propenoyl-CoA <=> Propanoyl-CoA. Propanoyl-CoA + NADP+ <=> Propenoyl-CoA + NADPH + H+ (R00919, EC 1.3.1.84). Catalysed by acrylyl-CoA reductase (NADPH) / 3-hydroxypropionyl-CoA dehydratase / 3-hydroxypropionyl-CoA synthetase: Cabther_B0610.
- (S)-Methylmalonyl-CoA <=> (R)-Methylmalonyl-CoA. (R)-Methylmalonyl-CoA <=> (S)-Methylmalonyl-CoA (R02765, EC 5.1.99.1). Catalysed by methylmalonyl-CoA/ethylmalonyl-CoA epimerase: Cabther_A1887.
- (R)-Methylmalonyl-CoA <=> Succinyl-CoA (R00833, EC 5.4.99.2). Catalysed by methylmalonyl-CoA mutase, N-terminal domain: Cabther_A0363, Cabther_A0560; methylmalonyl-CoA mutase, C-terminal domain: Cabther_A0059.
- Crotonoyl-CoA <=> (S)-3-Hydroxybutanoyl-CoA. (S)-3-Hydroxybutanoyl-CoA <=> Crotonoyl-CoA + H2O (R03026, EC 4.2.1.17). Catalysed by 3-hydroxyacyl-CoA dehydrogenase / enoyl-CoA hydratase / 3-hydroxybutyryl-CoA epimerase: Cabther_B0570.
- (S)-3-Hydroxybutanoyl-CoA <=> Acetoacetyl-CoA. (S)-3-Hydroxybutanoyl-CoA + NAD+ <=> Acetoacetyl-CoA + NADH + H+ (R01975, EC 1.1.1.35). Catalysed by 3-hydroxyacyl-CoA dehydrogenase / enoyl-CoA hydratase / 3-hydroxybutyryl-CoA epimerase: Cabther_B0570; 3-hydroxyacyl-CoA dehydrogenase: Cabther_A1474.
- Acetoacetyl-CoA <=> Acetyl-CoA. 2 Acetyl-CoA <=> CoA + Acetoacetyl-CoA (R00238, EC 2.3.1.16, 2.3.1.9). Catalysed by acetyl-CoA C-acetyltransferase: Cabther_A1856, Cabther_B0569; acetyl-CoA acyltransferase: Cabther_A1476.
- 2-Hydroxymuconate semialdehyde <=> 2-Hydroxymuconate. 2-Hydroxymuconate semialdehyde + NAD+ + H2O <=> 2-Hydroxymuconate + NADH + H+ (R02762, EC 1.2.1.85). Catalysed by aminomuconate-semialdehyde/2-hydroxymuconate-6-semialdehyde dehydrogenase: Cabther_A0029.
- 2-Hydroxy-5-methyl-cis,cis-muconic semialdehyde <=> 2-Hydroxy-5-methyl-cis,cis-muconate. 2-Hydroxy-5-methyl-cis,cis-muconic semialdehyde + NAD+ + H2O <=> 2-Hydroxy-5-methyl-cis,cis-muconate + NADH + H+ (R05353, EC 1.2.1.85). Catalysed by aminomuconate-semialdehyde/2-hydroxymuconate-6-semialdehyde dehydrogenase: Cabther_A0029.
- (2S)-Ethylmalonyl-CoA <=> (2R)-Ethylmalonyl-CoA (R09979, EC 5.1.99.1). Catalysed by methylmalonyl-CoA/ethylmalonyl-CoA epimerase: Cabther_A1887.
- Oxaloacetate + Acetyl-CoA <=> Citrate. Citrate + CoA <=> Acetyl-CoA + H2O + Oxaloacetate (R00351, EC 2.3.3.1). Catalysed by citrate synthase: Cabther_A0110.
- Isocitrate <=> Oxalosuccinate. Isocitrate + NADP+ <=> Oxalosuccinate + NADPH + H+ (R01899, EC 1.1.1.42). Catalysed by isocitrate dehydrogenase: Cabther_A1903.
- Oxalosuccinate <=> 2-Oxoglutarate. Oxalosuccinate <=> 2-Oxoglutarate + CO2 (R00268, EC 1.1.1.42). Catalysed by isocitrate dehydrogenase: Cabther_A1903.
- 2-Oxoglutarate <=> L-Glutamate. L-Glutamate + NADP+ + H2O <=> 2-Oxoglutarate + Ammonia + NADPH + H+ (R00248, EC 1.4.1.3). Catalysed by glutamate dehydrogenase (NAD(P)+): Cabther_A2079, Cabther_B0781.
- Glutaryl-CoA <=> Crotonoyl-CoA. Glutaryl-CoA + Electron-transferring flavoprotein <=> Crotonoyl-CoA + Reduced electron-transferring flavoprotein + CO2 (R02488, EC 1.3.8.6). Catalysed by glutaryl-CoA dehydrogenase: Cabther_A1054.
- Glycine <=> L-Serine. 5,10-Methylenetetrahydrofolate + Glycine + H2O <=> Tetrahydrofolate + L-Serine (R00945, EC 2.1.2.1). Catalysed by glycine hydroxymethyltransferase: Cabther_A1192.
- D-Glycerate <=> 2-Phospho-D-glycerate. D-Glycerate + ATP <=> 2-Phospho-D-glycerate + ADP (R08572, EC 2.7.1.165). Catalysed by glycerate 2-kinase: Cabther_A0246.
- 2-Phospho-D-glycerate <=> Phosphoenolpyruvate. 2-Phospho-D-glycerate <=> Phosphoenolpyruvate + H2O (R00658, EC 4.2.1.11). Catalysed by enolase 1/2/3: Cabther_A0402.
- 2-(1,2-Epoxy-1,2-dihydrophenyl)acetyl-CoA <=> 2-Oxepin-2(3H)-ylideneacetyl-CoA (R09837, EC 5.3.3.18). Catalysed by 2-(1,2-epoxy-1,2-dihydrophenyl)acetyl-CoA isomerase: Cabther_B0102.
- 3-Oxo-5,6-dehydrosuberyl-CoA <=> 5-Carboxy-2-pentenoyl-CoA. 3-Oxo-5,6-dehydrosuberyl-CoA + CoA <=> 5-Carboxy-2-pentenoyl-CoA + Acetyl-CoA (R09839, EC 2.3.1.223). Catalysed by 2-(1,2-epoxy-1,2-dihydrophenyl)acetyl-CoA isomerase: Cabther_B0102.
- 5-Carboxy-2-pentenoyl-CoA <=> (3S)-3-Hydroxyadipyl-CoA. 5-Carboxy-2-pentenoyl-CoA + H2O <=> (3S)-3-Hydroxyadipyl-CoA (R06942, EC 4.2.1.17). Catalysed by 3-hydroxyacyl-CoA dehydrogenase / enoyl-CoA hydratase / 3-hydroxybutyryl-CoA epimerase: Cabther_B0570.
- (3S)-3-Hydroxyadipyl-CoA <=> 3-Oxoadipyl-CoA. (3S)-3-Hydroxyadipyl-CoA + NAD+ <=> 3-Oxoadipyl-CoA + NADH + H+ (R06941, EC 1.1.1.157, 1.1.1.35). Catalysed by 3-hydroxybutyryl-CoA dehydrogenase: Cabther_A0286, Cabther_B0060; 3-hydroxyacyl-CoA dehydrogenase / enoyl-CoA hydratase / 3-hydroxybutyryl-CoA epimerase: Cabther_B0570.
- 3-Oxoadipyl-CoA <=> Succinyl-CoA. Succinyl-CoA + Acetyl-CoA <=> CoA + 3-Oxoadipyl-CoA (R00829, EC 2.3.1.16). Catalysed by acetyl-CoA acyltransferase: Cabther_A1476.
- Acetate <=> Acetyl-CoA. ATP + Acetate + CoA <=> AMP + Diphosphate + Acetyl-CoA (R00235, EC 6.2.1.1). Catalysed by acetyl-CoA synthetase: Cabther_B0662.
- Formate + Tetrahydrofolate <=> 10-Formyltetrahydrofolate. Tetrahydrofolate + Formate + ATP <=> ADP + Orthophosphate + 10-Formyltetrahydrofolate (R00943, EC 6.3.4.3). Catalysed by formate--tetrahydrofolate ligase: Cabther_A1972.
- 10-Formyltetrahydrofolate <=> 5,10-Methenyltetrahydrofolate. 5,10-Methenyltetrahydrofolate + H2O <=> 10-Formyltetrahydrofolate + H+ (R01655, EC 3.5.4.9). Catalysed by methylenetetrahydrofolate dehydrogenase (NADP+) / methenyltetrahydrofolate cyclohydrolase: Cabther_A0314.
- 5,10-Methenyltetrahydrofolate <=> 5,10-Methylenetetrahydrofolate. 5,10-Methylenetetrahydrofolate + NADP+ <=> 5,10-Methenyltetrahydrofolate + NADPH (R01220, EC 1.5.1.5). Catalysed by methylenetetrahydrofolate dehydrogenase (NADP+) / methenyltetrahydrofolate cyclohydrolase: Cabther_A0314.
- 5,10-Methylenetetrahydrofolate <=> 5-Methyltetrahydrofolate. 5-Methyltetrahydrofolate + NAD+ <=> 5,10-Methylenetetrahydrofolate + NADH + H+ (R07168, EC 1.5.1.54). Catalysed by methionine synthase / methylenetetrahydrofolate reductase (NADH): Cabther_A0222.
- (2R)-3-Sulfolactate <=> 3-Sulfopyruvate. (2R)-3-Sulfolactate + NAD+ <=> 3-Sulfopyruvate + NADH + H+ (R07136, EC 1.1.1.37). Catalysed by malate dehydrogenase: Cabther_B0639.
- L-Aspartate <=> 4-Phospho-L-aspartate. ATP + L-Aspartate <=> ADP + 4-Phospho-L-aspartate (R00480, EC 2.7.2.4). Catalysed by aspartate kinase: Cabther_B0067; bifunctional aspartokinase / homoserine dehydrogenase 1: Cabther_A1842.
- 4-Phospho-L-aspartate <=> L-Aspartate 4-semialdehyde. L-Aspartate 4-semialdehyde + Orthophosphate + NADP+ <=> 4-Phospho-L-aspartate + NADPH + H+ (R02291, EC 1.2.1.11). Catalysed by aspartate-semialdehyde dehydrogenase: Cabther_A1663.
- 2-Dehydro-3-deoxy-6-phospho-D-gluconate <=> Pyruvate + D-Glyceraldehyde 3-phosphate. 2-Dehydro-3-deoxy-6-phospho-D-gluconate <=> D-Glyceraldehyde 3-phosphate + Pyruvate (R05605, EC 4.1.2.14). Catalysed by 2-dehydro-3-deoxyphosphogluconate aldolase / (4S)-4-hydroxy-2-oxoglutarate aldolase: Cabther_A0609.
- D-Fructose 6-phosphate <=> D-Fructose 1,6-bisphosphate. ATP + D-Fructose 6-phosphate <=> ADP + D-Fructose 1,6-bisphosphate (R00756, EC 2.7.1.11). Catalysed by 6-phosphofructokinase 1: Cabther_B0127; ATP-dependent phosphofructokinase / diphosphate-dependent phosphofructokinase: Cabther_A1892.
- Oxaloacetate <=> Phosphoenolpyruvate. ATP + Oxaloacetate <=> ADP + Phosphoenolpyruvate + CO2 (R00341, EC 4.1.1.49). Catalysed by phosphoenolpyruvate carboxykinase (ATP): Cabther_A0695.
- Acetaldehyde <=> Acetate. Acetaldehyde + NAD+ + H2O <=> Acetate + NADH + H+ (R00710, EC 1.2.1.3). Catalysed by aldehyde dehydrogenase (NAD+): Cabther_B0254.
- Fumarate + Acetoacetate <=> 4-Fumarylacetoacetate. Acetoacetate + Fumarate <=> 4-Fumarylacetoacetate + H2O (R01364, EC 3.7.1.2). Catalysed by fumarylacetoacetase: Cabther_B0301.
- Pyruvate <=> Phosphoenolpyruvate. ATP + Pyruvate <=> ADP + Phosphoenolpyruvate (R00200, EC 2.7.1.40). Catalysed by pyruvate kinase: Cabther_A1384.
- Pyruvate <=> Acetyl-CoA. Pyruvate + CoA + NAD+ <=> Acetyl-CoA + CO2 + NADH + H+ (R00209, EC 1.2.1.104). Catalysed by pyruvate dehydrogenase E1 component: Cabther_A1164; dihydrolipoyl dehydrogenase: Cabther_A2232; pyruvate dehydrogenase E2 component (dihydrolipoyllysine-residue acetyltransferase): Cabther_A0753.
- (S)-3-Hydroxybutanoyl-CoA <=> Acetoacetyl-CoA. (S)-3-Hydroxybutanoyl-CoA + NADP+ <=> Acetoacetyl-CoA + NADPH + H+ (R01976, EC 1.1.1.157). Catalysed by 3-hydroxybutyryl-CoA dehydrogenase: Cabther_A0286, Cabther_B0060.
- L-Glutamate <=> 2-Oxoglutarate. L-Glutamate + NAD+ + H2O <=> 2-Oxoglutarate + Ammonia + NADH + H+ (R00243, EC 1.4.1.3). Catalysed by glutamate dehydrogenase (NAD(P)+): Cabther_A2079, Cabther_B0781.
- 2-Oxoglutarate <=> Succinyl-CoA. 2-Oxoglutarate + CoA + NAD+ <=> Succinyl-CoA + CO2 + NADH + H+ (R08549, EC 1.2.1.105). Catalysed by dihydrolipoyl dehydrogenase: Cabther_A2232.
- 4-Aminobutanoate <=> Succinate semialdehyde. 4-Aminobutanoate + 2-Oxoglutarate <=> Succinate semialdehyde + L-Glutamate (R01648, EC 2.6.1.19). Catalysed by 4-aminobutyrate aminotransferase: Cabther_A0253.
